One subsystem of Lreu_MM2_3 (Lactobacillus_reuteri_MM41A_GEM), a genome-scale metabolic model of Limosilactobacillus reuteri: 15 reactions and 23 genes.
The model file names no subsystems; reactions are grouped by the subsystem or pathway that their identifiers have in BiGG, VMH, KEGG or MetaCyc, so a group may be only a fragment of its pathway.

1. 4-aminobutyrate transaminase, EC 2.6.1.19
   4-Aminobutanoate + 2-Oxoglutarate => L-Glutamate + Succinic semialdehyde  (cytosol)
   Genes: b2662_missing or HMPREF0535_RS08015

2. Acetylornithine transaminase, EC 2.6.1.11
   N2-Acetyl-L-ornithine + 2-Oxoglutarate <=> N-Acetyl-L-glutamate 5-semialdehyde + L-Glutamate  (cytosol)
   Genes: (b2662_missing or b1748_missing or b3359_missing or HMPREF0535_RS08015) or (HMPREF0535_RS07970 or HMPREF0535_RS05645)

3. Glutamate 5-kinase, EC 2.7.2.11
   ATP + L-Glutamate => ADP + L-Glutamate 5-phosphate  (cytosol)
   Genes: HMPREF0535_RS05800

4. Glutamate-5-semialdehyde dehydrogenase, EC 1.2.1.41
   L-Glutamate 5-phosphate + H+ + NADPH => L-Glutamate 5-semialdehyde + NADP+ + Phosphate  (cytosol)
   Genes: HMPREF0535_RS05805

5. L-glutamate 5-semialdehyde dehydratase (spontaneous)
   L-Glutamate 5-semialdehyde <=> 1-Pyrroline-5-carboxylate + H2O + H+  (cytosol)

6. Pyrroline-5-carboxylate reductase, EC 1.5.1.2
   1-Pyrroline-5-carboxylate + 2 H+ + NADPH => NADP+ + L-Proline  (cytosol)
   Genes: HMPREF0535_RS05810

7. Ornithine transaminase, EC 2.6.1.13
   2-Oxoglutarate + L Ornithine <=> L-Glutamate 5-semialdehyde + L-Glutamate  (cytosol)
   Genes: HMPREF0535_RS08015

8. Succinate-semialdehyde dehydrogenase (NAD), EC 1.2.1.16, 1.2.1.24
   H2O + NAD+ + Succinic semialdehyde => 2 H+ + NADH + Succinate  (cytosol)
   Genes: HMPREF0535_RS03205

9. Succinate-semialdehyde dehydrogenase (NADP), EC 1.2.1.16, 1.2.1.79
   H2O + NADP+ + Succinic semialdehyde => 2 H+ + NADPH + Succinate  (cytosol)
   Genes: HMPREF0535_RS03205 or b2661_missing

10. Carbamoyl-phosphate synthase (glutamine-hydrolysing), EC 6.3.5.5
   2 ATP + L-Glutamine + H2O + Bicarbonate => 2 ADP + Carbamoyl phosphate + L-Glutamate + 2 H+ + Phosphate  (cytosol)
   Genes: ((HMPREF0535_RS03455 and HMPREF0535_RS03460) or (lp_0526_missing and lp_0527_missing)) or ((HMPREF0535_RS03455 and HMPREF0535_RS03460) or (HMPREF0535_RS04110 and HMPREF0535_RS04115))

11. Ornithine carbamoyltransferase, EC 2.1.3.3
   Carbamoyl phosphate + L Ornithine <=> L-Citrulline + H+ + Phosphate  (cytosol)
   Genes: b4254_missing or HMPREF0535_RS05380

12. Argininosuccinate synthase, EC 6.3.4.5
   L-Aspartate + ATP + L-Citrulline => AMP + N(omega)-(L-Arginino)succinate + H+ + Diphosphate  (cytosol)
   Genes: HMPREF0535_RS06940

13. Argininosuccinate lyase, EC 4.3.2.1
   N(omega)-(L-Arginino)succinate <=> L-Arginine + Fumarate  (cytosol)
   Genes: HMPREF0535_RS06945

14. arginine deiminase, EC 3.5.3.6
   L-Arginine + H2O => L-Citrulline + Ammonium  (cytosol)
   Genes: HMPREF0535_RS05275

15. Methylthioadenosine nucleosidase, EC 3.2.2.16, 3.2.2.9
   5-Methylthioadenosine + H2O => 5-Methylthio-D-ribose + Adenine  (cytosol)
   Genes: HMPREF0535_RS06295

Subsystem: Arginine and proline metabolism